Drug metabolism in Staphylococcus aureus subsp aureus CIGC128
Subsystem of AGORA2 Staphylococcus aureus subsp aureus CIGC128, a genome-scale metabolic model of Staphylococcus aureus subsp aureus CIGC128, version 2.01. It holds 7 reactions and 4 genes.

- 5-Aminosalicylic Acid (Mesalamine) [extracellular space] + Acetyl-CoA [cytosol] → N-Acetyl-5-Aminosalicylic Acid [extracellular space] + Coenzyme A [cytosol]. 5-aminosalicylic acid acetylation, encoded by 931459.3.513_49.peg.
- O2 [extracellular space] + R788 (Fostamatinib) [extracellular space] → Carbon dioxide [extracellular space] + proton [cytosol] + hydrogenphosphate [cytosol] + R406 [extracellular space]. Glycerone Phosphate Phosphohydrolase (Fostamatinib), encoded by 931459.3.441.peg.
- Chloramphenicol + proton + Nicotinamide adenine dinucleotide phosphate - reduced ⇌ Water + Nicotinamide adenine dinucleotide phosphate + Nitrosochloramphenicol in the cytosol. Chloramphenicol Microbiota nitroreduction, encoded by 931459.3.335.peg.
- Clonazepam + 3 proton + 3 Nicotinamide adenine dinucleotide phosphate - reduced ⇌ 7-Aminoclonazepam + 2 Water + 3 Nicotinamide adenine dinucleotide phosphate in the cytosol. Clonazepam Microbiota nitroreduction, encoded by 931459.3.335.peg.
- Gemcitabine + Water + proton → 2,2-Difluorodeoxyuridine + Ammonium in the cytosol. Cytidine Deaminase (Gemcitabine), encoded by 931459.3.2052.peg.
- Acetyl-CoA [cytosol] + Isoniazid [extracellular space] ⇌ N-Acetylisoniazid [extracellular space] + Coenzyme A [cytosol]. 5-aminosalicylic acid acetylation, encoded by 931459.3.513_49.peg.
- 3 proton + 3 Nicotinamide adenine dinucleotide phosphate - reduced + Nitrazepam, Benzalin, Neozepam ⇌ 7-Amino Nitrozepam + 2 Water + 3 Nicotinamide adenine dinucleotide phosphate in the cytosol. Nitrazepam Microbiota nitroreduction, encoded by 931459.3.335.peg.

Genes: 931459.3.513_49.peg, 931459.3.441.peg, 931459.3.335.peg, 931459.3.2052.peg